A KEGG organism pathway
Organism: Kineobactrum salinum (Prokaryotes > Bacteria > other Gammaproteobacteria > Kineobactrum) (part 6 of 7)
The steps and any description are KEGG's general ones. This genome's genes are matched to them by orthology.

Further reactions:
  2-Phenylacetamide <=> Phenylacetic acid. 2-Phenylacetamide + H2O <=> Phenylacetic acid + Ammonia (R02540, EC 3.5.1.4). Catalysed by amidase: G3T16_03280, G3T16_07925.
  Phenylacetic acid <=> Phenylacetaldehyde. Phenylacetaldehyde + NAD+ + H2O <=> Phenylacetic acid + NADH + H+ (R02536, EC 1.2.1.39). Catalysed by phenylacetaldehyde dehydrogenase: G3T16_00630, G3T16_05360, G3T16_05590.
  L-Phenylalanine <=> 2-Phenylacetamide. L-Phenylalanine + Oxygen <=> 2-Phenylacetamide + CO2 (R00698, EC 1.11.1.21). Catalysed by catalase-peroxidase: katG (G3T16_07825).
  L-Phenylalanine <=> Phenethylamine. L-Phenylalanine <=> Phenethylamine + CO2 (R00699, EC 4.1.1.28). Catalysed by aromatic-L-amino-acid/L-tryptophan decarboxylase: G3T16_04190.
  4-Hydroxyphenylacetaldehyde <=> 4-Hydroxyphenylacetate. 4-Hydroxyphenylacetaldehyde + NAD+ + H2O <=> 4-Hydroxyphenylacetate + NADH + H+ (R02695, EC 1.2.1.39). Catalysed by phenylacetaldehyde dehydrogenase: G3T16_00630, G3T16_05360, G3T16_05590.
  4-Hydroxyphenylacetate <=> 3,4-Dihydroxyphenylacetate. 4-Hydroxyphenylacetate + Oxygen + NADH + H+ <=> 3,4-Dihydroxyphenylacetate + NAD+ + H2O (R02698, EC 1.14.14.9). Catalysed by 4-hydroxyphenylacetate 3-monooxygenase: G3T16_00445, G3T16_00495.
  Ferulate <=> Feruloyl-CoA. Ferulate + CoA + ATP <=> Feruloyl-CoA + Products of ATP breakdown (R05744, EC 6.2.1.34). Catalysed by trans-feruloyl-CoA synthase: G3T16_07545.
  4-Coumaryl alcohol <=> p-Hydroxyphenyl lignin (R04007, EC 1.11.1.21). Catalysed by catalase-peroxidase: katG.
  Coniferyl alcohol <=> Guaiacyl lignin (R02596, EC 1.11.1.21). Catalysed by catalase-peroxidase: katG.
  Sinapyl alcohol <=> Syringyl lignin (R03919, EC 1.11.1.21). Catalysed by catalase-peroxidase: katG.
  Itaconate <=> Itaconyl-CoA. ATP + Itaconate + CoA <=> ADP + Orthophosphate + Itaconyl-CoA (R02404, EC 6.2.1.5). Catalysed by succinyl-CoA synthetase alpha subunit: sucD; succinyl-CoA synthetase beta subunit: sucC.
  2-Deoxy-5-keto-D-gluconic acid 6-phosphate <=> 2-Deoxy-5-keto-D-gluconic acid. 2-Deoxy-5-keto-D-gluconic acid + ATP <=> 2-Deoxy-5-keto-D-gluconic acid 6-phosphate + ADP (R05661, EC 2.7.1.92). Catalysed by 5-dehydro-2-deoxygluconokinase: iolC (G3T16_01560).
  D-Fructose 6-phosphate <=> D-Fructose 1,6-bisphosphate. Diphosphate + D-Fructose 6-phosphate <=> Orthophosphate + D-Fructose 1,6-bisphosphate (R00764, EC 2.7.1.90). Catalysed by ATP-dependent phosphofructokinase / diphosphate-dependent phosphofructokinase: G3T16_05115.
  GTP <=> GMP. GTP + H2O <=> GMP + Diphosphate (R00426, EC 3.6.1.9). Catalysed by nucleoside triphosphate diphosphatase: mazG.
  GTP <=> Guanosine 3'-diphosphate 5'-triphosphate. ATP + GTP <=> AMP + Guanosine 3'-diphosphate 5'-triphosphate (R00429, EC 2.7.6.5). Catalysed by GTP pyrophosphokinase: relA (G3T16_02755); GTP diphosphokinase / guanosine-3',5'-bis(diphosphate) 3'-diphosphatase: spoT (G3T16_09270).
  Guanosine 3',5'-bis(diphosphate) <=> GDP. Guanosine 3',5'-bis(diphosphate) + H2O <=> GDP + Diphosphate (R00336, EC 3.1.7.2). Catalysed by GTP diphosphokinase / guanosine-3',5'-bis(diphosphate) 3'-diphosphatase: spoT.
  GDP <=> GTP. GTP + Pyruvate <=> GDP + Phosphoenolpyruvate (R00430, EC 2.7.1.40). Catalysed by pyruvate kinase: pyk.
  GTP <=> 3',5'-Cyclic GMP. GTP <=> 3',5'-Cyclic GMP + Diphosphate (R00434, EC 4.6.1.1). Catalysed by adenylate cyclase: G3T16_07515, G3T16_17190.
  Xanthosine 5'-phosphate <=> Xanthosine. Xanthosine 5'-phosphate + H2O <=> Xanthosine + Orthophosphate (R02719, EC 3.1.3.5). Catalysed by 5'-nucleotidase: G3T16_00225.
  dGTP <=> dGMP. dGTP + H2O <=> dGMP + Diphosphate (R01855, EC 3.6.1.-). Catalysed by XTP/dITP diphosphohydrolase: rdgB (G3T16_09080).
  Deoxyguanosine <=> dGMP. dGMP + H2O <=> Deoxyguanosine + Orthophosphate (R01968, EC 3.1.3.5). Catalysed by 5'-nucleotidase: G3T16_00225.
  Dihydrofolate <=> Folate. Dihydrofolate + NAD+ <=> Folate + NADH + H+ (R02235, EC 1.5.1.3). Catalysed by dihydrofolate reductase: G3T16_08725.
  Folate <=> Tetrahydrofolate. Tetrahydrofolate + 2 NAD+ <=> Folate + 2 NADH + 2 H+ (R00937, EC 1.5.1.3). Catalysed by dihydrofolate reductase: G3T16_08725.
  Tetrahydrofolate <=> 10-Formyltetrahydrofolate. 10-Formyltetrahydrofolate + H2O <=> Formate + Tetrahydrofolate (R00944, EC 3.5.1.10). Catalysed by formyltetrahydrofolate deformylase: purU (G3T16_18390).
  Folinic acid <=> 5,10-Methenyltetrahydrofolate. ATP + Folinic acid + H+ <=> ADP + Orthophosphate + 5,10-Methenyltetrahydrofolate (R02301, EC 6.3.3.2). Catalysed by 5-formyltetrahydrofolate cyclo-ligase: G3T16_08805.
  Tetrahydrofolate <=> 10-Formyltetrahydrofolate. L-Methionyl-tRNA + 10-Formyltetrahydrofolate <=> Tetrahydrofolate + N-Formylmethionyl-tRNA (R03940, EC 2.1.2.9). Catalysed by methionyl-tRNA formyltransferase: fmt (G3T16_09795).
  Tetrahydrofolate <=> 5,10-Methenyltetrahydrofolate. 5'-Phosphoribosylglycinamide + 5,10-Methenyltetrahydrofolate + H2O <=> 5'-Phosphoribosyl-N-formylglycinamide + Tetrahydrofolate (R04326, EC 2.1.2.2). Catalysed by phosphoribosylglycinamide formyltransferase 1: G3T16_14295.
  Folate <=> Tetrahydrofolate. Tetrahydrofolate + 2 NADP+ <=> Folate + 2 NADPH + 2 H+ (R00940, EC 1.5.1.3). Catalysed by dihydrofolate reductase: G3T16_08725.
  Dihydrofolate <=> Folate. Dihydrofolate + NADP+ <=> Folate + NADPH + H+ (R02236, EC 1.5.1.3). Catalysed by dihydrofolate reductase: G3T16_08725.
  Methanethiol <=> Hydrogen sulfide. Methanethiol + Oxygen + H2O <=> Hydrogen sulfide + Formaldehyde + Hydrogen peroxide (R01851, EC 1.8.3.4). Catalysed by methanethiol oxidase: G3T16_01070.
  Thiosulfate <=> Sulfite. Thiosulfate + Cyanide ion <=> Sulfite + Thiocyanate (R01931, EC 2.8.1.1). Catalysed by thiosulfate/3-mercaptopyruvate sulfurtransferase: G3T16_14535.
  P1,P4-Bis(5'-adenosyl)tetraphosphate <=> ADP. P1,P4-Bis(5'-adenosyl)tetraphosphate + H2O <=> 2 ADP (R00125, EC 3.6.1.41). Catalysed by bis(5'-nucleosyl)-tetraphosphatase (symmetrical): G3T16_11565.
  AMP <=> Adenine. AMP + H2O <=> Adenine + D-Ribose 5-phosphate (R00182, EC 3.2.2.4). Catalysed by pyrimidine/purine-5'-nucleotide nucleosidase: G3T16_07930.
  Adenosine <=> Adenine. Adenosine + Orthophosphate <=> Adenine + alpha-D-Ribose 1-phosphate (R01561, EC 2.4.2.1). Catalysed by purine-nucleoside/S-methyl-5'-thioadenosine phosphorylase / adenosine deaminase: pgeF.
  ATP <=> AMP. ATP + H2O <=> AMP + Diphosphate (R00087, EC 3.6.1.9). Catalysed by nucleoside triphosphate diphosphatase: mazG.
  ATP <=> 3',5'-Cyclic AMP. ATP <=> 3',5'-Cyclic AMP + Diphosphate (R00089, EC 4.6.1.1). Catalysed by adenylate cyclase: G3T16_07515, G3T16_17190.
  3',5'-Cyclic AMP <=> AMP. 3',5'-Cyclic AMP + H2O <=> AMP (R00191, EC 3.1.4.53). Catalysed by 3',5'-cyclic-AMP phosphodiesterase: cpdA (G3T16_10265).
  dATP <=> dADP. dATP + Pyruvate <=> dADP + Phosphoenolpyruvate (R01138, EC 2.7.1.40). Catalysed by pyruvate kinase: pyk.
  dADP <=> dAMP. ATP + dAMP <=> ADP + dADP (R01547, EC 2.7.4.3). Catalysed by adenylate kinase: adk.
  dAMP <=> Deoxyadenosine. dAMP + H2O <=> Deoxyadenosine + Orthophosphate (R02088, EC 3.1.3.5). Catalysed by 5'-nucleotidase: G3T16_00225.
  L-Methionine <=> Methanethiol. L-Methionine + H2O <=> Methanethiol + Ammonia + 2-Oxobutanoate (R00654, EC 4.4.1.11). Catalysed by methionine-gamma-lyase: G3T16_18135.
  Cob(I)yrinate a,c diamide <=> Adenosyl cobyrinate a,c diamide. Cob(I)yrinate a,c diamide + ATP <=> Adenosyl cobyrinate a,c diamide + Triphosphate (R05220, EC 2.5.1.17). Catalysed by cob(I)alamin adenosyltransferase: cobO.
  Dimethylallyl diphosphate <=> tRNA containing 6-isopentenyladenosine. Dimethylallyl diphosphate + tRNA adenine <=> Diphosphate + tRNA containing 6-isopentenyladenosine (R01122, EC 2.5.1.75). Catalysed by tRNA dimethylallyltransferase: miaA (G3T16_12305).
  3-Methyl-2-oxobutanoic acid <=> L-Valine. L-Valine + Pyruvate <=> 3-Methyl-2-oxobutanoic acid + L-Alanine (R01215, EC 2.6.1.66). Catalysed by valine--pyruvate aminotransferase: G3T16_03555.
  3-Methyl-2-oxobutanoic acid <=> L-Valine. L-Valine + H2O + NAD+ <=> 3-Methyl-2-oxobutanoic acid + Ammonia + NADH + H+ (R01434, EC 1.4.1.9). Catalysed by leucine dehydrogenase: G3T16_03500, G3T16_14340.
  3-Methyl-2-oxobutanoic acid <=> [Dihydrolipoyllysine-residue (2-methylpropanoyl)transferase] S-(2-methylpropanoyl)dihydrolipoyllysine. 3-Methyl-2-oxobutanoic acid + Enzyme N6-(lipoyl)lysine <=> [Dihydrolipoyllysine-residue (2-methylpropanoyl)transferase] S-(2-methylpropanoyl)dihydrolipoyllysine + CO2 (R01701, EC 1.2.4.4). Catalysed by 2-oxoisovalerate dehydrogenase E1 component subunit alpha: G3T16_03540; 2-oxoisovalerate dehydrogenase E1 component subunit beta: G3T16_03545; 2-oxoisovalerate dehydrogenase E1 component: G3T16_10495.
  2-Oxobutanoate <=> 2-(alpha-Hydroxypropyl)thiamine diphosphate. 2-Oxobutanoate + Thiamin diphosphate <=> 2-(alpha-Hydroxypropyl)thiamine diphosphate + CO2 (R10996, EC 1.2.4.4). Catalysed by 2-oxoisovalerate dehydrogenase E1 component subunit alpha: G3T16_03540; 2-oxoisovalerate dehydrogenase E1 component subunit beta: G3T16_03545; 2-oxoisovalerate dehydrogenase E1 component: G3T16_10495.
  2-(alpha-Hydroxypropyl)thiamine diphosphate <=> Enzyme N6-(S-propyldihydrolipoyl)lysine. 2-(alpha-Hydroxypropyl)thiamine diphosphate + Enzyme N6-(lipoyl)lysine <=> Enzyme N6-(S-propyldihydrolipoyl)lysine + Thiamin diphosphate (R10997, EC 1.2.4.4). Catalysed by 2-oxoisovalerate dehydrogenase E1 component subunit alpha: G3T16_03540; 2-oxoisovalerate dehydrogenase E1 component subunit beta: G3T16_03545; 2-oxoisovalerate dehydrogenase E1 component: G3T16_10495.
  (S)-3-Methyl-2-oxopentanoic acid <=> L-Isoleucine. L-Isoleucine + NAD+ + H2O <=> (S)-3-Methyl-2-oxopentanoic acid + Ammonia + NADH + H+ (R02196, EC 1.4.1.9). Catalysed by leucine dehydrogenase: G3T16_03500, G3T16_14340.
  (S)-3-Methyl-2-oxopentanoic acid <=> [Dihydrolipoyllysine-residue (2-methylpropanoyl)transferase] S-(2-methylbutanoyl)dihydrolipoyllysine. (S)-3-Methyl-2-oxopentanoic acid + Enzyme N6-(lipoyl)lysine <=> [Dihydrolipoyllysine-residue (2-methylpropanoyl)transferase] S-(2-methylbutanoyl)dihydrolipoyllysine + CO2 (R04225, EC 1.2.4.4). Catalysed by 2-oxoisovalerate dehydrogenase E1 component subunit alpha: G3T16_03540; 2-oxoisovalerate dehydrogenase E1 component subunit beta: G3T16_03545; 2-oxoisovalerate dehydrogenase E1 component: G3T16_10495.
  (S)-2-Methylbutanoyl-CoA <=> [Dihydrolipoyllysine-residue (2-methylpropanoyl)transferase] S-(2-methylbutanoyl)dihydrolipoyllysine. (S)-2-Methylbutanoyl-CoA + Enzyme N6-(dihydrolipoyl)lysine <=> CoA + [Dihydrolipoyllysine-residue (2-methylpropanoyl)transferase] S-(2-methylbutanoyl)dihydrolipoyllysine (R03174, EC 2.3.1.168). Catalysed by 2-oxoisovalerate dehydrogenase E2 component (dihydrolipoyl transacylase): G3T16_03550.
  D-Fructose 1-phosphate <=> Glycerone phosphate. D-Fructose 1-phosphate <=> Glycerone phosphate + D-Glyceraldehyde (R02568, EC 4.1.2.13). Catalysed by fructose-bisphosphate aldolase, class II: G3T16_08905.
  beta-D-Glucose <=> beta-D-Glucose 6-phosphate. ATP + beta-D-Glucose <=> ADP + beta-D-Glucose 6-phosphate (R01600, EC 2.7.1.2). Catalysed by glucokinase: glk.
  CTP <=> CMP. CTP + H2O <=> CMP + Diphosphate (R00515, EC 3.6.1.9, 3.6.1.-). Catalysed by nucleoside triphosphate diphosphatase: mazG; nucleoside triphosphate pyrophosphatase: G3T16_15435.
  CMP <=> Cytosine. CMP + H2O <=> Cytosine + D-Ribose 5-phosphate (R00510, EC 3.2.2.10). Catalysed by pyrimidine/purine-5'-nucleotide nucleosidase: G3T16_07930.
  CMP <=> Cytidine. CMP + H2O <=> Cytidine + Orthophosphate (R00511, EC 3.1.3.5). Catalysed by 5'-nucleotidase: G3T16_00225.
  CDP <=> CMP. ATP + CMP <=> ADP + CDP (R00512, EC 2.7.4.25). Catalysed by CMP/dCMP kinase: cmk (G3T16_03930).
  dCTP <=> dUTP. dCTP + H2O <=> dUTP + Ammonia (R02325, EC 3.5.4.13). Catalysed by dCTP deaminase: G3T16_14285.
  dUDP <=> dUMP. ATP + dUMP <=> ADP + dUDP (R02098, EC 2.7.4.9). Catalysed by dTMP kinase: G3T16_20515.
  Glutaconyl-1-CoA <=> Crotonoyl-CoA. Glutaconyl-1-CoA <=> Crotonoyl-CoA + CO2 (R03028, EC 1.3.8.6, 7.2.4.5). Catalysed by carboxybiotin decarboxylase: G3T16_01230.
  L-Serine <=> D-Serine (R00589, EC 5.1.1.10). Catalysed by amino-acid racemase: G3T16_03060.
  L-Serine <=> Dehydroalanine. L-Serine <=> Dehydroalanine + H2O (R00590, EC 4.3.1.17). Catalysed by L-serine dehydratase: G3T16_00720.
  L-Serine <=> 5,10-Methylenetetrahydromethanopterin. L-Serine + 5,6,7,8-Tetrahydromethanopterin <=> 5,10-Methylenetetrahydromethanopterin + Glycine + H2O (R09099, EC 2.1.2.1). Catalysed by glycine hydroxymethyltransferase: G3T16_12710.
  N-Acetyl-D-glucosamine <=> N-Acetyl-alpha-D-glucosamine 1-phosphate. N-Acetyl-D-glucosamine + ATP <=> N-Acetyl-alpha-D-glucosamine 1-phosphate + ADP (R08968, EC 2.7.1.162, 2.7.1.-). Catalysed by N-acetylmuramate 1-kinase: G3T16_11695.
  Uroporphyrinogen I <=> Coproporphyrinogen I. Uroporphyrinogen I <=> Coproporphyrinogen I + 4 CO2 (R04972, EC 4.1.1.37). Catalysed by uroporphyrinogen decarboxylase: hemE.
  Heme O <=> Heme A. Heme O + H2O + 2 Acceptor <=> Heme A + 2 Reduced acceptor (R07412, EC 1.17.99.9). Catalysed by heme a synthase: G3T16_04695.
  L-Proline <=> Hydroxyproline. L-Proline + 2-Oxoglutarate + Oxygen <=> Hydroxyproline + Succinate + CO2 (R01252, EC 1.14.11.2). Catalysed by prolyl 4-hydroxylase: G3T16_11085.
  Hydroxyproline <=> L-1-Pyrroline-3-hydroxy-5-carboxylate. Hydroxyproline + NAD+ <=> L-1-Pyrroline-3-hydroxy-5-carboxylate + NADH + H+ (R03291, EC 1.5.1.2). Catalysed by pyrroline-5-carboxylate reductase: G3T16_09055.
  Hydroxyproline <=> L-1-Pyrroline-3-hydroxy-5-carboxylate. Hydroxyproline + NADP+ <=> L-1-Pyrroline-3-hydroxy-5-carboxylate + NADPH + H+ (R03293, EC 1.5.1.2). Catalysed by pyrroline-5-carboxylate reductase: G3T16_09055.
  alpha-D-Ribose 1-phosphate <=> D-Ribose 5-phosphate (R01057, EC 5.4.2.2). Catalysed by phosphoglucomutase: G3T16_07050; phosphomannomutase / phosphoglucomutase: G3T16_09160.
  UMP <=> UTP. UTP + H2O <=> UMP + Diphosphate (R00662, EC 3.6.1.9, 3.6.1.-). Catalysed by nucleoside triphosphate diphosphatase: mazG; nucleoside triphosphate pyrophosphatase: G3T16_15435.
  UMP <=> Uridine. UMP + H2O <=> Uridine + Orthophosphate (R00963, EC 3.1.3.5). Catalysed by 5'-nucleotidase: G3T16_00225.
  UMP <=> Uracil. UMP + H2O <=> Uracil + D-Ribose 5-phosphate (R12955, EC 3.2.2.10). Catalysed by pyrimidine/purine-5'-nucleotide nucleosidase: G3T16_07930.
  Riboflavin <=> FMN. FMN + H2O <=> Riboflavin + Orthophosphate (R00548, EC 3.1.3.102, 3.1.3.2). Catalysed by tartrate-resistant acid phosphatase type 5: G3T16_03180; FMN hydrolase / 5-amino-6-(5-phospho-D-ribitylamino)uracil phosphatase: G3T16_07450.
  Thiamin diphosphate <=> Thiamin monophosphate. Thiamin diphosphate + H2O <=> Thiamin monophosphate + Orthophosphate (R00615, EC 3.6.1.-). Catalysed by ribosome biogenesis GTPase / thiamine phosphate phosphatase: rsgA.
  Thiamin diphosphate <=> Thiamin triphosphate. Thiamin diphosphate + ADP <=> Thiamin triphosphate + AMP (R11319, EC 2.7.4.3). Catalysed by adenylate kinase: adk.
  Inositol 1-phosphate <=> myo-Inositol. Inositol 1-phosphate + H2O <=> myo-Inositol + Orthophosphate (R01185, EC 3.1.3.25). Catalysed by myo-inositol-1(or 4)-monophosphatase: G3T16_01525, G3T16_17605.
  myo-Inositol <=> 2,4,6/3,5-Pentahydroxycyclohexanone. myo-Inositol + NAD+ <=> 2,4,6/3,5-Pentahydroxycyclohexanone + NADH + H+ (R01183, EC 1.1.1.18). Catalysed by myo-inositol 2-dehydrogenase / D-chiro-inositol 1-dehydrogenase: iolG (G3T16_01545).
  5-Deoxy-D-glucuronate <=> 2-Deoxy-5-keto-D-gluconic acid (R08503, EC 5.3.1.30). Catalysed by 5-deoxy-glucuronate isomerase: iolB (G3T16_01575).
  Menaquinone <=> Menaquinol. Menaquinone + H+ + NADH <=> Menaquinol + NAD+ (R02964, EC 1.6.5.2). Catalysed by NAD(P)H dehydrogenase (quinone): wrbA (G3T16_15930); NAD(P)H dehydrogenase (quinone): G3T16_05710.
  4-Hydroxybenzaldehyde <=> 4-Cresol. 4-Cresol + 4 Oxidized azurin + H2O <=> 4-Hydroxybenzaldehyde + 4 Reduced azurin + 4 H+ (R02675, EC 1.17.9.1). Catalysed by 4-cresol dehydrogenase (hydroxylating) flavoprotein subunit: G3T16_04385.
  2-Polyprenyl-6-methoxyphenol <=> 2-Polyprenyl-6-methoxy-1,4-benzoquinone. 2-Polyprenyl-6-methoxyphenol + Oxygen <=> 2-Polyprenyl-6-methoxy-1,4-benzoquinone + H2O (R08773, EC 1.14.13.-). Catalysed by 2-octaprenyl-6-methoxyphenol hydroxylase: ubiH.
  2-Polyprenyl-6-methoxy-1,4-benzoquinone <=> 2-Polyprenyl-3-methyl-6-methoxy-1,4-benzoquinone. 2-Polyprenyl-6-methoxy-1,4-benzoquinone + S-Adenosyl-L-methionine <=> 2-Polyprenyl-3-methyl-6-methoxy-1,4-benzoquinone + S-Adenosyl-L-homocysteine (R08774). Catalysed by demethylmenaquinone methyltransferase / 2-methoxy-6-polyprenyl-1,4-benzoquinol methylase: ubiE.
  2-Polyprenyl-3-methyl-6-methoxy-1,4-benzoquinone <=> 2-Polyprenyl-3-methyl-5-hydroxy-6-methoxy-1,4-benzoquinone. 2-Polyprenyl-3-methyl-6-methoxy-1,4-benzoquinone + Reduced acceptor + Oxygen <=> 2-Polyprenyl-3-methyl-5-hydroxy-6-methoxy-1,4-benzoquinone + Acceptor + H2O (R08775, EC 1.14.13.-). Catalysed by 3-demethoxyubiquinol 3-hydroxylase: coq7.
  Links Ubiquinol and Ubiquinone. 2 Ubiquinol + Oxygen + 4 H+ <=> 2 Ubiquinone + 2 H2O + 4 H+ (R11325, EC 7.1.1.7). Catalysed by cytochrome bd ubiquinol oxidase subunit I: G3T16_04480; cytochrome bd ubiquinol oxidase subunit II: G3T16_04475.
  meso-2,6-Diaminoheptanedioate <=> UDP-N-acetylmuramoyl-L-alanyl-gamma-D-glutamyl-meso-2,6-diaminopimelate. ATP + UDP-N-acetylmuramoyl-L-alanyl-D-glutamate + meso-2,6-Diaminoheptanedioate <=> ADP + Orthophosphate + UDP-N-acetylmuramoyl-L-alanyl-gamma-D-glutamyl-meso-2,6-diaminopimelate (R02788, EC 6.3.2.13). Catalysed by UDP-N-acetylmuramoyl-L-alanyl-D-glutamate--2,6-diaminopimelate ligase: G3T16_15635.
  UDP-N-acetylmuramoyl-L-alanyl-gamma-D-glutamyl-meso-2,6-diaminopimelate <=> UDP-N-acetylmuramoyl-L-alanyl-D-glutamyl-6-carboxy-L-lysyl-D-alanyl-D-alanine. ATP + UDP-N-acetylmuramoyl-L-alanyl-gamma-D-glutamyl-meso-2,6-diaminopimelate + D-Alanyl-D-alanine <=> ADP + Orthophosphate + UDP-N-acetylmuramoyl-L-alanyl-D-glutamyl-6-carboxy-L-lysyl-D-alanyl-D-alanine (R04617, EC 6.3.2.10). Catalysed by UDP-N-acetylmuramoyl-tripeptide--D-alanyl-D-alanine ligase: G3T16_04170, G3T16_15640.
  UDP-N-acetylmuramoyl-L-alanyl-D-glutamyl-6-carboxy-L-lysyl-D-alanyl-D-alanine <=> Undecaprenyl-diphospho-N-acetylmuramoyl-L-alanyl-D-glutamyl-meso-2,6-diaminopimeloyl-D-alanyl-D-alanine. UDP-N-acetylmuramoyl-L-alanyl-D-glutamyl-6-carboxy-L-lysyl-D-alanyl-D-alanine + di-trans,poly-cis-Undecaprenyl phosphate <=> UMP + Undecaprenyl-diphospho-N-acetylmuramoyl-L-alanyl-D-glutamyl-meso-2,6-diaminopimeloyl-D-alanyl-D-alanine (R05630, EC 2.7.8.13). Catalysed by phospho-N-acetylmuramoyl-pentapeptide-transferase: G3T16_15645.
  Undecaprenyl-diphospho-N-acetylmuramoyl-L-alanyl-D-glutamyl-meso-2,6-diaminopimeloyl-D-alanyl-D-alanine <=> Undecaprenyl-diphospho-N-acetylmuramoyl-(N-acetylglucosamine)-L-alanyl-D-glutamyl-meso-2,6-diaminopimeloyl-D-alanyl-D-alanine. Undecaprenyl-diphospho-N-acetylmuramoyl-L-alanyl-D-glutamyl-meso-2,6-diaminopimeloyl-D-alanyl-D-alanine + UDP-N-acetyl-alpha-D-glucosamine <=> Undecaprenyl-diphospho-N-acetylmuramoyl-(N-acetylglucosamine)-L-alanyl-D-glutamyl-meso-2,6-diaminopimeloyl-D-alanyl-D-alanine + UDP (R05032, EC 2.4.1.227). Catalysed by UDP-N-acetylglucosamine--N-acetylmuramyl-(pentapeptide) pyrophosphoryl-undecaprenol N-acetylglucosamine transferase: murG (G3T16_15660).
  UDP-glucose <=> D-Glucose 1-phosphate. UDP-glucose + H2O <=> UMP + D-Glucose 1-phosphate (R00287, EC 3.6.1.9). Catalysed by nucleoside triphosphate diphosphatase: mazG.
  Sucrose <=> D-Glucose 1-phosphate. Sucrose + Orthophosphate <=> D-Fructose + D-Glucose 1-phosphate (R00803, EC 2.4.1.7). Catalysed by sucrose phosphorylase: G3T16_13715.
  D-Glucuronolactone <=> D-Glucarate. D-Glucuronolactone + NAD+ + 2 H2O <=> D-Glucarate + NADH + H+ (R02957, EC 1.2.1.3). Catalysed by aldehyde dehydrogenase (NAD+): G3T16_02670, G3T16_05635, G3T16_06255.
  O-Succinyl-L-homoserine <=> L-Homocysteine. O-Succinyl-L-homoserine + Hydrogen sulfide <=> L-Homocysteine + Succinate (R01288, EC 2.5.1.-). Catalysed by O-succinylhomoserine sulfhydrylase: G3T16_19650.
  Toluate <=> cis-1,2-Dihydroxy-4-methylcyclohexa-3,5-diene-1-carboxylate. Toluate + Oxygen + NADPH + H+ <=> cis-1,2-Dihydroxy-4-methylcyclohexa-3,5-diene-1-carboxylate + NADP+ (R05291, EC 1.14.12.-). Catalysed by benzoate/toluate 1,2-dioxygenase subunit beta: G3T16_03055, G3T16_05500.
  Indole-3-acetaldehyde <=> Indole-3-acetate. Indole-3-acetaldehyde + NAD+ + H2O <=> Indole-3-acetate + NADH + H+ (R02678, EC 1.2.1.3). Catalysed by aldehyde dehydrogenase (NAD+): G3T16_02670, G3T16_05635, G3T16_06255.
  (Indol-3-yl)acetamide <=> Indole-3-acetate. (Indol-3-yl)acetamide + H2O <=> Indole-3-acetate + Ammonia (R03096, EC 3.5.1.4). Catalysed by amidase: G3T16_03280, G3T16_07925.
  3-Indoleacetonitrile <=> Indole-3-acetate. 3-Indoleacetonitrile + 2 H2O <=> Indole-3-acetate + Ammonia (R03093, EC 3.5.5.1). Catalysed by nitrilase: G3T16_03190.
  Phenylacetyl-CoA <=> Phenylacetic acid. Phenylacetyl-CoA + H2O <=> Phenylacetic acid + CoA (R09840, EC 3.1.2.-). Catalysed by acyl-CoA thioesterase: paaI (G3T16_16635).
  3-Oxoadipate <=> 2-Maleylacetate. 3-Oxoadipate + NAD+ <=> 2-Maleylacetate + NADH + H+ (R02988, EC 1.3.1.32). Catalysed by maleylacetate reductase: G3T16_05725.
  3-Oxoadipate <=> 2-Maleylacetate. 3-Oxoadipate + NADP+ <=> 2-Maleylacetate + NADPH + H+ (R02989, EC 1.3.1.32). Catalysed by maleylacetate reductase: G3T16_05725.
  3,4-Dihydroxyphenylacetaldehyde <=> 3,4-Dihydroxyphenylacetate. 3,4-Dihydroxyphenylacetaldehyde + NAD+ + H2O <=> 3,4-Dihydroxyphenylacetate + NADH + H+ (R03300, EC 1.2.1.39). Catalysed by phenylacetaldehyde dehydrogenase: G3T16_00630, G3T16_05360, G3T16_05590.
  L-Formylkynurenine <=> Formylanthranilate. L-Formylkynurenine + H2O <=> Formylanthranilate + L-Alanine (R03936, EC 3.7.1.3). Catalysed by kynureninase: G3T16_03160, G3T16_07020, kynU.
  Formylanthranilate <=> Anthranilate. Formylanthranilate + H2O <=> Formate + Anthranilate (R00988, EC 3.5.1.9). Catalysed by arylformamidase: G3T16_06360, G3T16_16890.
  Anthranilate <=> L-Kynurenine. L-Kynurenine + H2O <=> Anthranilate + L-Alanine (R00987, EC 3.7.1.3). Catalysed by kynureninase: G3T16_03160, G3T16_07020, kynU.
  3-Hydroxyanthranilate <=> Cinnavalininate. 2 3-Hydroxyanthranilate + 4 Oxygen <=> Cinnavalininate + 2 Superoxide + 2 Hydrogen peroxide + 2 H+ (R02670, EC 1.11.1.21, 1.11.1.6). Catalysed by catalase: G3T16_05245; catalase-peroxidase: katG.
  Nicotinate D-ribonucleotide <=> Deamino-NAD+. Deamino-NAD+ + H2O <=> AMP + Nicotinate D-ribonucleotide (R03004, EC 3.6.1.22, 3.6.1.9). Catalysed by NAD+ diphosphatase: nudC (G3T16_20675); nucleoside triphosphate diphosphatase: mazG.
  Nicotinate D-ribonucleotide <=> Nicotinate D-ribonucleoside. Nicotinate D-ribonucleotide + H2O <=> Nicotinate D-ribonucleoside + Orthophosphate (R03346, EC 3.1.3.5). Catalysed by 5'-nucleotidase: G3T16_00225.
  NAD+ <=> NADP+. ATP + NAD+ <=> ADP + NADP+ (R00104, EC 2.7.1.23). Catalysed by NAD+ kinase: G3T16_19275.
  NAD+ <=> NADP+. NADPH + NAD+ <=> NADP+ + NADH (R00112, EC 1.6.1.1). Catalysed by NAD(P) transhydrogenase: sthA (G3T16_02965).
  NAD+ <=> NADP+. NADPH + NAD+ + H+ <=> NADP+ + NADH + H+ (R13176, EC 7.1.1.1). Catalysed by proton-translocating NAD(P)+ transhydrogenase subunit alpha: G3T16_10750; proton-translocating NAD(P)+ transhydrogenase subunit beta: G3T16_10755.
  dGDP <=> dGTP. dGTP + Pyruvate <=> dGDP + Phosphoenolpyruvate (R01858, EC 2.7.1.40). Catalysed by pyruvate kinase: pyk.
  dGDP <=> dGMP. ATP + dGMP <=> ADP + dGDP (R02090, EC 2.7.4.8). Catalysed by guanylate kinase: gmk.
  dCDP <=> dCMP. ATP + dCMP <=> ADP + dCDP (R01665, EC 2.7.4.25). Catalysed by CMP/dCMP kinase: cmk.
  4-Methyl-2-oxopentanoate <=> L-Leucine. L-Leucine + H2O + NAD+ <=> 4-Methyl-2-oxopentanoate + Ammonia + NADH + H+ (R01088, EC 1.4.1.9). Catalysed by leucine dehydrogenase: G3T16_03500, G3T16_14340.
  Links Enzyme N6-(lipoyl)lysine + 4-Methyl-2-oxopentanoate and [Dihydrolipoyllysine-residue (2-methylpropanoyl)transferase] S-(3-methylbutanoyl)dihydrolipoyllysine. 4-Methyl-2-oxopentanoate + Enzyme N6-(lipoyl)lysine <=> [Dihydrolipoyllysine-residue (2-methylpropanoyl)transferase] S-(3-methylbutanoyl)dihydrolipoyllysine + CO2 (R01702, EC 1.2.4.4). Catalysed by 2-oxoisovalerate dehydrogenase E1 component subunit alpha: G3T16_03540; 2-oxoisovalerate dehydrogenase E1 component subunit beta: G3T16_03545; 2-oxoisovalerate dehydrogenase E1 component: G3T16_10495.
  2-(alpha-D-Mannosyl)-3-phosphoglycerate <=> 2-O-(alpha-D-Mannosyl)-D-glycerate. 2-(alpha-D-Mannosyl)-3-phosphoglycerate + H2O <=> 2-O-(alpha-D-Mannosyl)-D-glycerate + Orthophosphate (R05790, EC 3.1.3.70). Catalysed by mannosyl-3-phosphoglycerate phosphatase: G3T16_13705.
  L-Alanine <=> Pyruvate. L-Alanine + NAD+ + H2O <=> Pyruvate + Ammonia + NADH + H+ (R00396, EC 1.4.1.1). Catalysed by alanine dehydrogenase: ald (G3T16_15760).
  L-Alanine <=> D-Alanine (R00401, EC 5.1.1.1). Catalysed by alanine racemase: alr (G3T16_16400).
  (1R,6S)-1,6-Dihydroxycyclohexa-2,4-diene-1-carboxylate <=> Benzoate. Benzoate + NADPH + H+ + Oxygen <=> (1R,6S)-1,6-Dihydroxycyclohexa-2,4-diene-1-carboxylate + NADP+ (R05622, EC 1.14.12.10). Catalysed by benzoate/toluate 1,2-dioxygenase subunit beta: G3T16_03055, G3T16_05500.
  Formate <=> CO2. Formate + NAD+ <=> H+ + CO2 + NADH (R00519, EC 1.17.1.9). Catalysed by formate dehydrogenase major subunit: fdhF (G3T16_07840); formate dehydrogenase iron-sulfur subunit: G3T16_07845; formate dehydrogenase subunit delta: G3T16_07830; formate dehydrogenase subunit gamma: G3T16_07850.
  4-Guanidinobutanamide <=> 4-Guanidinobutanoate. 4-Guanidinobutanamide + H2O <=> 4-Guanidinobutanoate + Ammonia (R03180, EC 3.5.1.4). Catalysed by amidase: G3T16_03280, G3T16_07925.
  L-Arginine <=> D-Arginine (R00567, EC 5.1.1.10). Catalysed by amino-acid racemase: G3T16_03060.
  Indole <=> L-Tryptophan. L-Serine + Indole <=> L-Tryptophan + H2O (R00674, EC 4.2.1.20). Catalysed by tryptophan synthase alpha chain: G3T16_06375, G3T16_19620; tryptophan synthase beta chain: trpB.
  3-Dehydroshikimate <=> Shikimate. Shikimate + PQQ <=> 3-Dehydroshikimate + PQQH2 (R02415, EC 1.1.5.8). Catalysed by quinate dehydrogenase (quinone): G3T16_00410.
  Pyridoxal phosphate <=> Pyridoxamine phosphate. Pyridoxamine phosphate + H2O + Oxygen <=> Pyridoxal phosphate + Ammonia + Hydrogen peroxide (R00277, EC 1.4.3.5). Catalysed by pyridoxamine 5'-phosphate oxidase: pdxH.
  O-Phospho-L-serine <=> L-Cysteine. O-Phospho-L-serine + Hydrogen sulfide <=> L-Cysteine + Orthophosphate (R07274, EC 2.5.1.47). Catalysed by cysteine synthase: cysK, G3T16_04025, G3T16_09935.
  Thiamine <=> Thiamin monophosphate. ATP + Thiamine <=> ADP + Thiamin monophosphate (R02134, EC 2.7.1.89). Catalysed by thiamine kinase: G3T16_15870.
  Thymine <=> Thymidine. Thymidine + Orthophosphate <=> Thymine + 2-Deoxy-D-ribose 1-phosphate (R01570, EC 2.4.2.4). Catalysed by thymidine phosphorylase: G3T16_12255.
  dTTP <=> dTMP. dTTP + H2O <=> dTMP + Diphosphate (R11323, EC 3.6.1.9, 3.6.1.-). Catalysed by nucleoside triphosphate diphosphatase: mazG; nucleoside triphosphate pyrophosphatase: G3T16_15435.
  dTMP <=> Thymine. dTMP + H2O <=> Thymine + 2-Deoxy-D-ribose 1-phosphate (R12956, EC 3.2.2.10). Catalysed by pyrimidine/purine-5'-nucleotide nucleosidase: G3T16_07930.
  Thymidine <=> dTMP. dTMP + H2O <=> Thymidine + Orthophosphate (R01569, EC 3.1.3.5). Catalysed by 5'-nucleotidase: G3T16_00225.
  7,8-Diaminononanoate <=> 8-Amino-7-(carboxyamino)nonanoate. 7,8-Diaminononanoate + CO2 <=> 8-Amino-7-(carboxyamino)nonanoate (R12933, EC 6.3.3.3). Catalysed by dethiobiotin synthetase: bioD.
  3-Hydroxypimeloyl-CoA <=> 3-Oxopimeloyl-CoA. 3-Hydroxypimeloyl-CoA + NAD+ <=> 3-Oxopimeloyl-CoA + NADH + H+ (R05305, EC 1.1.1.35). Catalysed by 3-hydroxyacyl-CoA dehydrogenase / enoyl-CoA hydratase / 3-hydroxybutyryl-CoA epimerase: G3T16_01940; 3-hydroxyacyl-CoA dehydrogenase / enoyl-CoA hydratase / 3-hydroxybutyryl-CoA epimerase / enoyl-CoA isomerase: fadB.
  3-Oxopimeloyl-CoA <=> Glutaryl-CoA. 3-Oxopimeloyl-CoA + CoA <=> Glutaryl-CoA + Acetyl-CoA (R05586, EC 2.3.1.16). Catalysed by acetyl-CoA acyltransferase: fadA.
  Biotin <=> Biotinyl-5'-AMP. ATP + Biotin <=> Diphosphate + Biotinyl-5'-AMP (R01074, EC 6.3.4.15). Catalysed by BirA family transcriptional regulator, biotin operon repressor / biotin---[acetyl-CoA-carboxylase] ligase: birA (G3T16_12920).
  Biotinyl-5'-AMP <=> Holo-[carboxylase]. Biotinyl-5'-AMP + Apo-[carboxylase] <=> AMP + Holo-[carboxylase] (R05145, EC 6.3.4.15). Catalysed by BirA family transcriptional regulator, biotin operon repressor / biotin---[acetyl-CoA-carboxylase] ligase: birA.
  (S)-Allantoin <=> (R)(-)-Allantoin (R03925, EC 5.1.99.3). Catalysed by allantoin racemase: G3T16_18115.
  HCO3- <=> CO2. HCO3- + H+ <=> CO2 + H2O (R10092, EC 4.2.1.1). Catalysed by carbonic anhydrase: can (G3T16_15900).
  alpha-Maltose 1-phosphate <=> Amylose. alpha-Maltose 1-phosphate + Amylose(n) <=> Orthophosphate + Amylose(n+2) (R09994, EC 2.4.99.16). Catalysed by starch synthase (maltosyl-transferring): G3T16_19140.
  Maltose <=> D-Glucose. Amylose + n D-Glucose <=> n Maltose (R05196, EC 2.4.1.25). Catalysed by 4-alpha-glucanotransferase: malQ.
  4a-Hydroxytetrahydrobiopterin <=> Dihydrobiopterin. 4a-Hydroxytetrahydrobiopterin <=> Dihydrobiopterin + H2O (R04734, EC 4.2.1.96). Catalysed by 4a-hydroxytetrahydrobiopterin dehydratase: G3T16_20285.
  Tetrahydrobiopterin <=> 7,8-Dihydrobiopterin. Tetrahydrobiopterin + NADP+ <=> 7,8-Dihydrobiopterin + NADPH + H+ (R11765, EC 1.5.1.3). Catalysed by dihydrofolate reductase: G3T16_08725.
  L-Ornithine <=> L-Proline. L-Ornithine <=> L-Proline + Ammonia (R00671, EC 4.3.1.12). Catalysed by ornithine cyclodeaminase: G3T16_01960.
  O-Acetyl-L-serine <=> S-Sulfo-L-cysteine. O-Acetyl-L-serine + Thiosulfate <=> S-Sulfo-L-cysteine + Acetate (R03132, EC 2.5.1.144). Catalysed by S-sulfo-L-cysteine synthase (O-acetyl-L-serine-dependent): cysM (G3T16_02760).
  Tyramine <=> 4-Hydroxyphenylacetaldehyde. Tyramine + H2O + Oxygen <=> 4-Hydroxyphenylacetaldehyde + Ammonia + Hydrogen peroxide (R02382, EC 1.4.3.-). Catalysed by tyramine oxidase subunit A: G3T16_05580; tyramine oxidase subunit B: G3T16_05570.
  Ectoine <=> 5-Hydroxyectoine. Ectoine + 2-Oxoglutarate + Oxygen <=> 5-Hydroxyectoine + Succinate + CO2 (R08050, EC 1.14.11.55). Catalysed by ectoine hydroxylase: G3T16_12870.
  Reduced FMN <=> Prenylated FMNH2. Dimethylallyl phosphate + Reduced FMN <=> Prenylated FMNH2 + Orthophosphate (R11225, EC 2.5.1.129). Catalysed by flavin prenyltransferase: G3T16_08625.
  2-Hydroxyhepta-2,4-dienedioate <=> 2,4-Dihydroxyhept-2-enedioate. 2-Hydroxyhepta-2,4-dienedioate + H2O <=> 2,4-Dihydroxyhept-2-enedioate (R06897, EC 4.2.1.-). Catalysed by 2-oxo-hept-3-ene-1,7-dioate hydratase: hpaH (G3T16_11040).
  2-Oxohept-3-enedioate <=> 2,4-Dihydroxyhept-2-enedioate. 2-Oxohept-3-enedioate + H2O <=> 2,4-Dihydroxyhept-2-enedioate (R04132, EC 4.2.1.-). Catalysed by 2-oxo-hept-3-ene-1,7-dioate hydratase: hpaH.
  Methylamine <=> Formaldehyde. Methylamine + H2O + 2 Amicyanin <=> Formaldehyde + Ammonia + 2 Reduced amicyanin + 2 H+ (R00606, EC 1.4.9.1). Catalysed by methylamine dehydrogenase heavy chain: G3T16_03325.

Name of this pathway: Metabolic pathways - Kineobactrum salinum
KEGG pathway kim01100
